Oxidative Phosphorylation in Escherichia coli
Subsystem of Escherichia_coli_iCH360_wo_exchange (marco-corrao/metabolic_modelling), a genome-scale metabolic model of Escherichia coli. It holds 9 reactions and 41 genes.
The model file names no subsystems; reactions are grouped by the subsystem or pathway that their identifiers have in BiGG, VMH, KEGG or MetaCyc, so a group may be only a fragment of its pathway.

1. Thioredoxin reductase (NADPH), EC 1.8.1.9, 1.6.4.5
   H+ + NADPH + Oxidized thioredoxin -> NADP+ + Reduced thioredoxin  (cytosol)
   Genes: (trxB [b0888] and trxA [b3781]) or (trxC [b2582] and trxB [b0888])
   KEGG R02016; MetaNetX MNXR104766

2. NAD transhydrogenase, EC 1.6.1.3, 1.6.1.2, 1.6.1.1
   NAD+ + NADPH -> NADH + NADP+  (cytosol)
   Genes: sthA [b3962]
   Rhea 11692, 11695; KEGG R00112; MetaNetX MNXR101898

3. NAD(P) transhydrogenase (periplasm), EC 1.6.1.1
   H+ [periplasm] + NADH [cytosol] + NADP+ [cytosol] -> H+ [cytosol] + NAD+ [cytosol] + NADPH [cytosol]
   Genes: pntB [b1602] and pntA [b1603]
   MetaNetX MNXR104805

4. ATP synthase (four protons for one ATP) (periplasm), EC 3.6.3.14
   ADP [cytosol] + 4 H+ [periplasm] + Phosphate [cytosol] <-> ATP [cytosol] + H2O [cytosol] + 3 H+ [cytosol]
   Genes: (atpI [b3739] and atpC [b3731] and atpG [b3733] and atpH [b3735] and atpA [b3734] and atpD [b3732] and atpB [b3738] and atpF [b3736] and atpE [b3737]) or (atpC [b3731] and atpG [b3733] and atpH [b3735] and atpA [b3734] and atpD [b3732] and atpB [b3738] and atpF [b3736] and atpE [b3737])
   MetaNetX MNXR96136

5. Cytochrome oxidase bd (ubiquinol-8: 2 protons) (periplasm)
   4 H+ [cytosol] + O2 [cytosol] + 2 Ubiquinol-8 [cytosol] -> 2 H2O [cytosol] + 4 H+ [periplasm] + 2 Ubiquinone-8 [cytosol]
   Genes: (appC [b0978] and appB [b0979]) or (cydB [b0734] and cydA [b0733] and cydX [b4515])
   MetaNetX MNXR97031

6. Cytochrome oxidase bd (menaquinol-8: 2 protons) (periplasm)
   4 H+ [cytosol] + 2 Menaquinol 8 [cytosol] + O2 [cytosol] -> 2 H2O [cytosol] + 4 H+ [periplasm] + 2 Menaquinone 8 [cytosol]
   Genes: appC [b0978] and appB [b0979]
   MetaNetX MNXR97032

7. Cytochrome oxidase bo3 (ubiquinol-8: 4 protons) (periplasm)
   8 H+ [cytosol] + O2 [cytosol] + 2 Ubiquinol-8 [cytosol] -> 2 H2O [cytosol] + 8 H+ [periplasm] + 2 Ubiquinone-8 [cytosol]
   Genes: cyoA [b0432] and cyoB [b0431] and cyoD [b0429] and cyoC [b0430]
   MetaNetX MNXR97036

8. Succinate dehydrogenase (irreversible)
   Ubiquinone-8 + Succinate -> Fumarate + Ubiquinol-8  (cytosol)
   Genes: sdhC [b0721] and sdhD [b0722] and sdhA [b0723] and sdhB [b0724]
   Rhea 29190, 29189; MetaNetX MNXR99641

9. NADH dehydrogenase (ubiquinone-8 & 3 protons) (periplasm), EC 1.6.5.3
   4 H+ [cytosol] + NADH [cytosol] + Ubiquinone-8 [cytosol] -> 3 H+ [periplasm] + NAD+ [cytosol] + Ubiquinol-8 [cytosol]
   Genes: nuoK [b2279] and nuoM [b2277] and nuoF [b2284] and nuoH [b2282] and nuoL [b2278] and nuoA [b2288] and nuoN [b2276] and nuoB [b2287] and nuoG [b2283] and nuoI [b2281] and nuoC [b2286] and nuoJ [b2280] and nuoE [b2285]
   MetaNetX MNXR101864

Genes: trxB, trxA, trxC, sthA, pntB, pntA, atpI, atpC, atpG, atpH, atpA, atpD, atpB, atpF, atpE, appC, appB, cydB, cydA, cydX, cyoA, cyoB, cyoD, cyoC, sdhC, sdhD, sdhA, sdhB, nuoK, nuoM, nuoF, nuoH, nuoL, nuoA, nuoN, nuoB, nuoG, nuoI, nuoC, nuoJ, nuoE